53346.53 (emmamglass/PATHGENN): Exchange and demand reactions
Organism: Enterococcus mundtii
44 reactions.

Boundary reactions, extracellular, both ways: Mg; Riboflavin; L-Tyrosine; L-Isoleucine; Co2+; Cytosine; BIOT; L-Methionine; Phosphate; K+; Cl-; Fe2+; L-Cysteine; L-Valine; L-Histidine; L-Tryptophan; Ca2+; L-Glutamate; Na+; HYXN; Thyminose; Folate; L-Aspartate; Mn2+; L-Proline; L-Lysine; Nicotinamide; PAN; Pyridoxol; L-Leucine; L-Arginine; L-Alanine; L-Asparagine; L-Glutamine; Glycine; L-Phenylalanine; L-Serine; L-Threonine; D-Glucose.
Boundary reactions, cytosol, both ways: NH3; Sulfite; Nitrite; H2CO3.
Boundary reactions, cytosol, leaves the system: Biomass.